Pf_fromGenome_PpBiomass_gapfilled_ATPM_v6 (auz107/DS_Lab): Citrate cycle (TCA cycle)
Organism: an organism or community that the file does not name
11 reactions and 14 genes.
The model file names no subsystems; reactions are grouped by the subsystem or pathway that their identifiers have in BiGG, VMH, KEGG or MetaCyc, so a group may be only a fragment of its pathway.

reaction | equation | compartment | EC | gene rule | PMID
rxn01387_c0: Isocitrate:NADP+ oxidoreductase (decarboxylating) | NADP + Isocitrate <-> H+ + NADPH + Oxalosuccinate | cytosol_0 | 1.1.1.42 | kb|g.392.peg.3962 or kb|g.392.peg.3799 | -
rxn00199_c0: Oxalosuccinate:NADP+ oxidoreductase (decarboxylating) | Oxalosuccinate + H+ -> 2-Oxoglutarate + CO2 | cytosol_0 | 1.1.1.42, 4.1.1.- | kb|g.392.peg.3962 or kb|g.392.peg.3799 | -
rxn00441_c0: 2-Oxoglutarate:Thiamin diphosphate 2-oxidoreductase(decarboxylating | 2-Oxoglutarate + TPP + H+ -> 3-Carboxy-1-hydroxypropyl-ThPP + CO2 | cytosol_0 | 1.2.4.2 | kb|g.392.peg.1756 | -
rxn02376_c0: 3-Carboxy-1-hydroxypropyl-ThPP:lipoamde | Lipoamide + 3-Carboxy-1-hydroxypropyl-ThPP <-> S-Succinyldihydrolipoamide + TPP | cytosol_0 | 1.2.4.2 | kb|g.392.peg.1756 | -
rxn01872_c0: succinyl-CoA:enzyme N6-(dihydrolipoyl)lysine S-succinyltransferase | Succinyl-CoA + Dihydrolipoamide <-> CoA + S-Succinyldihydrolipoamide | cytosol_0 | 2.3.1.61 | kb|g.392.peg.1595 | -
rxn01388_c0: isocitrate hydro-lyase | Isocitrate <-> H2O + cis-Aconitate | cytosol_0 | 4.2.1.3 | (kb|g.392.peg.2349 and kb|g.392.peg.671) or kb|g.392.peg.2349 | -
rxn00974_c0: citrate hydro-lyase | Citrate <-> H2O + cis-Aconitate | cytosol_0 | 4.2.1.3, 4.2.1.4 | (kb|g.392.peg.2349 and kb|g.392.peg.671) or kb|g.392.peg.2349 | -
rxn00799_c0: (S)-Malate hydro-lyase | L-Malate <-> Fumarate + H2O | cytosol_0 | 4.2.1.2 | kb|g.392.peg.194 or kb|g.392.peg.3352 or kb|g.392.peg.4279 | -
rxn00285_c0: Succinate:CoA ligase (ADP-forming) | CoA + ATP + Succinate <-> Succinyl-CoA + ADP + Phosphate | cytosol_0 | 6.2.1.5 | kb|g.392.peg.1851 and kb|g.392.peg.1012 | -
rxn00250_c0: Pyruvate:carbon-dioxide ligase (ADP-forming) | H2CO3 + ATP + Pyruvate <-> Oxaloacetate + ADP + H+ + Phosphate | cytosol_0 | 6.4.1.1 | kb|g.392.peg.5174 or kb|g.392.peg.5570 | -
rxn00256_c0: Citrate oxaloacetate-lyase ((pro-3S)-CH2COO- -> acetyl-CoA) | Acetyl-CoA + Oxaloacetate + H2O -> Citrate + CoA + H+ | cytosol_0 | 2.3.3.1, 2.3.3.16, 2.3.3.3 | kb|g.392.peg.1457 | -

Genes: kb|g.392.peg.3962, kb|g.392.peg.3799, kb|g.392.peg.2349, kb|g.392.peg.671, kb|g.392.peg.1756, kb|g.392.peg.194, kb|g.392.peg.3352, kb|g.392.peg.4279, kb|g.392.peg.1457, kb|g.392.peg.1851, kb|g.392.peg.1012, kb|g.392.peg.5174, kb|g.392.peg.5570, kb|g.392.peg.1595